Cardiolipin Biosynthesis CL(i-12:0/i-22:0/a-13:0/i-13:0)[rac] (SMP0490219, PW514199)

Organism: Homo sapiens
Category: Metabolite Pathway / Metabolic

Summary:
Cardiolipin (CL) is an important component of the inner mitochondrial membrane where it constitutes about 20% of the total lipid composition. It is essential for the optimal function of numerous enzymes that are involved in mitochondrial energy metabolism (Wikipedia). Cardiolipin biosynthesis occurs mainly in the mitochondria, but there also exists an alternative synthesis route for CDP-diacylglycerol that takes place in the endoplasmic reticulum. This second route may supplement this pathway. All membrane-localized enzymes are coloured dark green in the image. First, dihydroxyacetone phosphate (or glycerone phosphate) from glycolysis is used by the cytosolic enzyme glycerol-3-phosphate dehydrogenase [NAD(+)] to synthesize sn-glycerol 3-phosphate. Second, the mitochondrial outer membrane enzyme glycerol-3-phosphate acyltransferase esterifies an acyl-group to the sn-1 position of sn-glycerol 3-phosphate to form 1-acyl-sn-glycerol 3-phosphate (lysophosphatidic acid or LPA). Third, the enzyme 1-acyl-sn-glycerol-3-phosphate acyltransferase converts LPA into phosphatidic acid (PA or 1,2-diacyl-sn-glycerol 3-phosphate) by esterifying an acyl-group to the sn-2 position of the glycerol backbone. PA is then transferred to the inner mitochondrial membrane to continue cardiolipin synthesis. Fourth, magnesium-dependent phosphatidate cytidylyltransferase catalyzes the conversion of PA into CDP-diacylglycerol. Fifth, CDP-diacylglycerol--glycerol-3-phosphate 3-phosphatidyltransferase synthesizes phosphatidylglycerophosphate (PGP). Sixth, phosphatidylglycerophosphatase and protein-tyrosine phosphatase dephosphorylates PGP to form phosphatidylglycerol (PG). Last, cardiolipin synthase catalyzes the synthesis of cardiolipin by transferring a phosphatidyl group from a second CDP-diacylglycerol to PG. It requires a divalent metal cation cofactor.

Proteins:
Glycerol-3-phosphate dehydrogenase [NAD(+)], cytoplasmic (GPD1, P21695); 1-Acyl-sn-glycerol-3-phosphate acyltransferase epsilon (AGPAT5, Q9NUQ2); Phosphatidate cytidylyltransferase 2 (CDS2, O95674); CDP-diacylglycerol--glycerol-3-phosphate 3-phosphatidyltransferase, mitochondrial (PGS1, Q32NB8); Phosphatidylglycerophosphatase and protein-tyrosine phosphatase 1 (PTPMT1, Q8WUK0); Cardiolipin synthase (CRLS1, Q9UJA2); Glycerol-3-phosphate acyltransferase

Genes in the diagram:
GPAM

Metabolites:
CDP-DG(a-13:0/i-13:0); CDP-DG(i-12:0/i-22:0); Coenzyme A; Cytidine monophosphate; Cytidine triphosphate; Dihydroxyacetone phosphate; Glycerol 3-phosphate; Hydrogen Ion; Isodocosanoyl-CoA; Isododecanoyl-CoA; LysoPA(i-12:0/0:0); NAD; NADH; PA(i-12:0/i-22:0); PG(16:0/16:0); PGP(i-12:0/i-22:0); Phosphate; Pyrophosphate; Water

Reactions among these elements:
1. Dihydroxyacetone phosphate + NADH => Glycerol 3-phosphate + NAD; enzyme: Glycerol-3-phosphate dehydrogenase [NAD(+)], cytoplasmic (GPD1)
2. Isododecanoyl-CoA + Glycerol 3-phosphate => Coenzyme A + LysoPA(i-12:0/0:0); enzyme: Glycerol-3-phosphate acyltransferase (GPAM)
3. LysoPA(i-12:0/0:0) + Isodocosanoyl-CoA => PA(i-12:0/i-22:0) + Coenzyme A; enzyme: 1-Acyl-sn-glycerol-3-phosphate acyltransferase epsilon (AGPAT5)
4. Cytidine triphosphate + PA(i-12:0/i-22:0) => Pyrophosphate + CDP-DG(i-12:0/i-22:0); enzyme: Phosphatidate cytidylyltransferase 2 (CDS2)
5. CDP-DG(i-12:0/i-22:0) + Glycerol 3-phosphate => PGP(i-12:0/i-22:0) + Cytidine monophosphate; enzyme: CDP-diacylglycerol--glycerol-3-phosphate 3-phosphatidyltransferase, mitochondrial (PGS1)

References:
PMID 16678169, PMID 21173190, PMID 22409430, PMID 18238778, PMID 24549054, PMID 7772607, PMID 14702039, PMID 17974005